# Biosynthesis of secondary metabolites - Protaetiibacter intestinalis (part 2 of 2)
KEGG pathway lyd01110
Organism: Protaetiibacter intestinalis (Prokaryotes > Bacteria > Actinomycetota > Protaetiibacter)
Projected from a reference pathway through KEGG orthologs, so not all of it need apply to this organism.

[Further reactions]
  Malonyl-CoA <=> Dodecanoyl-[acyl-carrier protein]. Malonyl-CoA + Acetyl-CoA <=> Dodecanoyl-[acyl-carrier protein] (R11671). Catalysed by 3-oxoacyl-[acyl-carrier protein] reductase: D7I47_08445, D7I47_12775; [acyl-carrier-protein] S-malonyltransferase: D7I47_12355.
  Phosphoenolpyruvate + Glycerone <=> Pyruvate + Glycerone phosphate (R01012, EC 2.7.1.121). Catalysed by phosphoenolpyruvate---glycerone phosphotransferase subunit DhaK: dhaK (D7I47_03915).
  Pyruvate <=> Phosphoenolpyruvate. ATP + Pyruvate <=> ADP + Phosphoenolpyruvate (R00200, EC 2.7.1.40). Catalysed by pyruvate kinase: pyk (D7I47_12985).
  Pyruvate <=> Acetyl-CoA. Pyruvate + CoA + NAD+ <=> Acetyl-CoA + CO2 + NADH + H+ (R00209, EC 1.2.1.104). Catalysed by pyruvate dehydrogenase E1 component: aceE (D7I47_12365); dihydrolipoyl dehydrogenase: lpdA; pyruvate dehydrogenase E2 component (dihydrolipoyllysine-residue acetyltransferase): sucB (D7I47_13550).
  Oxaloacetate <=> Phosphoenolpyruvate. GTP + Oxaloacetate <=> GDP + Phosphoenolpyruvate + CO2 (R00431, EC 4.1.1.32). Catalysed by phosphoenolpyruvate carboxykinase (GTP): D7I47_03010.
  Oxaloacetate <=> Phosphoenolpyruvate. ITP + Oxaloacetate <=> IDP + Phosphoenolpyruvate + CO2 (R00726, EC 4.1.1.32). Catalysed by phosphoenolpyruvate carboxykinase (GTP): D7I47_03010.
  L-Tyrosine <=> 3-(4-Hydroxyphenyl)pyruvate. L-Tyrosine + 2-Oxoglutarate <=> 3-(4-Hydroxyphenyl)pyruvate + L-Glutamate (R00734, EC 2.6.1.9). Catalysed by histidinol-phosphate aminotransferase: D7I47_00025, D7I47_05660.
  Isopentenyl diphosphate + Geranyl diphosphate <=> 2-cis,6-trans-Farnesyl diphosphate. Geranyl diphosphate + Isopentenyl diphosphate <=> 2-cis,6-trans-Farnesyl diphosphate + Diphosphate (R08528, EC 2.5.1.68). Catalysed by short-chain Z-isoprenyl diphosphate synthase: D7I47_09370.
  Dimethylallyl diphosphate <=> tRNA containing 6-isopentenyladenosine. Dimethylallyl diphosphate + tRNA adenine <=> Diphosphate + tRNA containing 6-isopentenyladenosine (R01122, EC 2.5.1.75). Catalysed by tRNA dimethylallyltransferase: miaA (D7I47_00075).
  Dimethylallyl diphosphate <=> 1-Hydroxy-2-methyl-2-butenyl 4-diphosphate. Dimethylallyl diphosphate + 2 Oxidized ferredoxin + H2O <=> 1-Hydroxy-2-methyl-2-butenyl 4-diphosphate + 2 Reduced ferredoxin + 2 H+ (R08210, EC 1.17.7.4). Catalysed by 4-hydroxy-3-methylbut-2-en-1-yl diphosphate reductase: D7I47_09420.
  Menaquinone <=> Menaquinol. Menaquinone + H+ + NADH <=> Menaquinol + NAD+ (R02964, EC 1.6.5.2). Catalysed by NAD(P)H dehydrogenase (quinone): D7I47_04590.
  Phylloquinol <=> Phylloquinone. Phylloquinone + NADH + H+ <=> Phylloquinol + NAD+ (R03816, EC 1.6.5.2). Catalysed by NAD(P)H dehydrogenase (quinone): D7I47_04590.
  2-Oxoglutarate <=> Succinyl-CoA. 2-Oxoglutarate + CoA + NAD+ <=> Succinyl-CoA + CO2 + NADH + H+ (R08549, EC 1.2.1.105). Catalysed by dihydrolipoyl dehydrogenase: lpdA; multifunctional 2-oxoglutarate metabolism enzyme: D7I47_11045.
  L-Glutamate <=> 2-Oxoglutarate. 2 L-Glutamate + NADP+ <=> L-Glutamine + 2-Oxoglutarate + NADPH + H+ (R00114, EC 1.4.1.13). Catalysed by glutamate synthase (NADPH) large chain: D7I47_12995; glutamate synthase (NADPH) small chain: D7I47_12990.
  L-Glutamate <=> L-Glutamyl 5-phosphate. ATP + L-Glutamate <=> ADP + L-Glutamyl 5-phosphate (R00239, EC 2.7.2.11). Catalysed by glutamate 5-kinase: proB (D7I47_00920).
  L-Glutamate <=> N-Acetyl-L-glutamate. Acetyl-CoA + L-Glutamate <=> CoA + N-Acetyl-L-glutamate (R00259, EC 2.3.1.1). Catalysed by amino-acid N-acetyltransferase: D7I47_04860; glutamate N-acetyltransferase / amino-acid N-acetyltransferase: argJ (D7I47_14555).
  N-Acetyl-L-glutamate <=> N-Acetyl-L-glutamate 5-phosphate. ATP + N-Acetyl-L-glutamate <=> ADP + N-Acetyl-L-glutamate 5-phosphate (R02649, EC 2.7.2.8). Catalysed by acetylglutamate kinase: argB (D7I47_14550).
  Uroporphyrinogen I <=> Coproporphyrinogen I. Uroporphyrinogen I <=> Coproporphyrinogen I + 4 CO2 (R04972, EC 4.1.1.37). Catalysed by uroporphyrinogen decarboxylase: hemE.
  Coproporphyrinogen III <=> Coproporphyrin III. Coproporphyrinogen III + 3 Oxygen <=> Coproporphyrin III + 3 Hydrogen peroxide (R04178, EC 1.3.3.15). Catalysed by protoporphyrinogen/coproporphyrinogen III oxidase: D7I47_06260.
  Heme <=> Heme O. Heme + H2O + trans,trans-Farnesyl diphosphate <=> Heme O + Diphosphate (R07411, EC 2.5.1.141). Catalysed by heme o synthase: D7I47_12835.
  Heme O <=> Heme A. Heme O + H2O + 2 Acceptor <=> Heme A + 2 Reduced acceptor (R07412, EC 1.17.99.9). Catalysed by heme a synthase: D7I47_12830.
  Heme <=> Biliverdin. Heme + 6 Reduced ferredoxin + 3 Oxygen + 6 H+ <=> Biliverdin + Fe2+ + CO + 6 Oxidized ferredoxin + 3 H2O (R11579, EC 1.14.15.20). Catalysed by heme oxygenase (biliverdin-producing, ferredoxin): D7I47_06320.
  3-Phospho-D-glycerate <=> 3-Phospho-D-glyceroyl phosphate. ATP + 3-Phospho-D-glycerate <=> ADP + 3-Phospho-D-glyceroyl phosphate (R01512, EC 2.7.2.3). Catalysed by phosphoglycerate kinase: D7I47_12885.
  3-Phospho-D-glycerate <=> 3-Phosphonooxypyruvate. 3-Phospho-D-glycerate + NAD+ <=> 3-Phosphonooxypyruvate + NADH + H+ (R01513, EC 1.1.1.95). Catalysed by D-3-phosphoglycerate dehydrogenase / 2-oxoglutarate reductase: D7I47_01915.
  L-Serine <=> Pyruvate. L-Serine <=> Pyruvate + Ammonia (R00220, EC 4.3.1.19). Catalysed by threonine dehydratase: D7I47_09345.
  L-Serine <=> O-Phospho-L-serine. O-Phospho-L-serine + H2O <=> L-Serine + Orthophosphate (R00582, EC 3.1.3.3). Catalysed by phosphoserine phosphatase: serB (D7I47_12770).
  O-Phospho-L-serine <=> 3-Phosphonooxypyruvate. O-Phospho-L-serine + 2-Oxoglutarate <=> 3-Phosphonooxypyruvate + L-Glutamate (R04173, EC 2.6.1.52). Catalysed by phosphoserine aminotransferase: D7I47_03400.
  L-Serine <=> L-Cysteine. L-Serine + Hydrogen sulfide <=> L-Cysteine + H2O (R00891, EC 4.2.1.22). Catalysed by cystathionine beta-synthase: D7I47_07880.
  L-Serine <=> L-Cystathionine. L-Serine + L-Homocysteine <=> L-Cystathionine + H2O (R01290, EC 4.2.1.22). Catalysed by cystathionine beta-synthase: D7I47_07880.
  2-(2'-Methylthio)ethylmalic acid <=> 3-(2'-Methylthio)ethylmalic acid (R08620, EC 4.2.1.170). Catalysed by 3-isopropylmalate/(R)-2-methylmalate dehydratase large subunit: leuC.
  2-Oxo-5-methylthiopentanoic acid <=> Homomethionine. 2-Oxo-5-methylthiopentanoic acid + L-Amino acid <=> Homomethionine + 2-Oxo acid (R08622, EC 2.6.1.-). Catalysed by branched-chain amino acid aminotransferase: D7I47_01900.
  L-Homocysteine <=> L-Methionine. 5-Methyltetrahydropteroyltri-L-glutamate + L-Homocysteine <=> Tetrahydropteroyltri-L-glutamate + L-Methionine (R04405, EC 2.1.1.14). Catalysed by 5-methyltetrahydropteroyltriglutamate--homocysteine methyltransferase: D7I47_00040.
  D-Glycerate <=> 2-Phospho-D-glycerate. D-Glycerate + ATP <=> 2-Phospho-D-glycerate + ADP (R08572, EC 2.7.1.165). Catalysed by glycerate 2-kinase: D7I47_14145.
  2-Phospho-D-glycerate <=> Phosphoenolpyruvate. 2-Phospho-D-glycerate <=> Phosphoenolpyruvate + H2O (R00658, EC 4.2.1.11). Catalysed by enolase 1/2/3: D7I47_09230.
  2-Phospho-D-glycerate <=> 3-Phospho-D-glycerate (R01518, EC 5.4.2.11). Catalysed by 2,3-bisphosphoglycerate-dependent phosphoglycerate mutase: D7I47_03615.
  Ammonia <=> L-Glutamine. L-Glutamine + H2O <=> L-Glutamate + Ammonia (R00256, EC 3.5.1.2, 6.3.5.5). Catalysed by glutaminase: D7I47_09515; carbamoyl-phosphate synthase large subunit: D7I47_06595, D7I47_13105; carbamoyl-phosphate synthase small subunit: D7I47_13110; phosphoribosylformylglycinamidine synthase subunit PurQ / glutaminase: purQ (D7I47_05260).
  L-Proline <=> (S)-1-Pyrroline-5-carboxylate. L-Proline + NAD+ <=> (S)-1-Pyrroline-5-carboxylate + NADH + H+ (R01248, EC 1.5.1.2). Catalysed by pyrroline-5-carboxylate reductase: proC (D7I47_07310).
  L-Proline <=> (S)-1-Pyrroline-5-carboxylate. L-Proline + NADP+ <=> (S)-1-Pyrroline-5-carboxylate + NADPH + H+ (R01251, EC 1.5.1.2). Catalysed by pyrroline-5-carboxylate reductase: proC.
  L-Proline <=> (S)-1-Pyrroline-5-carboxylate. L-Proline + Quinone <=> (S)-1-Pyrroline-5-carboxylate + Hydroquinone (R01253, EC 1.5.5.2). Catalysed by RHH-type transcriptional regulator, proline utilization regulon repressor / proline dehydrogenase / delta 1-pyrroline-5-carboxylate dehydrogenase: D7I47_06050, D7I47_06520.
  ATP + Glycerol <=> ADP + sn-Glycerol 3-phosphate (R00847, EC 2.7.1.30). Catalysed by glycerol kinase: glpK (D7I47_09440).
  Links sn-Glycerol 3-phosphate and Glycerol. sn-Glycerol 3-phosphate + H2O <=> Glycerol + Orthophosphate (R00841, EC 3.1.3.21). Catalysed by glycerol-1-phosphatase: D7I47_14475.
  Links D-Glyceraldehyde and D-Glycerate. D-Glyceraldehyde + NAD+ + H2O <=> D-Glycerate + NADH + H+ (R01752, EC 1.2.1.3). Catalysed by aldehyde dehydrogenase (NAD+): D7I47_10730, D7I47_11830.
  Phosphatidate <=> CDP-diacylglycerol. CTP + Phosphatidate <=> Diphosphate + CDP-diacylglycerol (R01799, EC 2.7.7.41). Catalysed by phosphatidate cytidylyltransferase: D7I47_10345.
  Phosphatidate <=> 1-Acyl-sn-glycerol 3-phosphate. Phosphatidate + CoA <=> 1-Acyl-sn-glycerol 3-phosphate + Acyl-CoA (R02241, EC 2.3.1.51). Catalysed by 1-acyl-sn-glycerol-3-phosphate acyltransferase: D7I47_05085, D7I47_07250, D7I47_13785.
  Phosphatidylcholine <=> 1,2-Diacyl-sn-glycerol. Phosphatidylcholine + H2O <=> 1,2-Diacyl-sn-glycerol + Choline phosphate (R01312, EC 3.1.4.3). Catalysed by phospholipase C: D7I47_06335.
  1,2-Diacyl-sn-glycerol <=> Phosphatidate. ATP + 1,2-Diacyl-sn-glycerol <=> ADP + Phosphatidate (R02240, EC 2.7.1.107). Catalysed by diacylglycerol kinase (ATP): D7I47_01740, D7I47_06790.
  Links Triacylglycerol and 1,2-Diacyl-sn-glycerol. Triacylglycerol + CoA <=> 1,2-Diacyl-sn-glycerol + Acyl-CoA (R02251, EC 2.3.1.20). Catalysed by wax synthase / diacylglycerol O-acyltransferase: D7I47_12120.
  Phosphatidylethanolamine <=> 1,2-Diacyl-sn-glycerol. Phosphatidylethanolamine + H2O <=> 1,2-Diacyl-sn-glycerol + Ethanolamine phosphate (R02052, EC 3.1.4.3). Catalysed by phospholipase C: D7I47_06335.
  ADP <=> ATP. ATP + NDP <=> ADP + Nucleoside triphosphate (R00331, EC 2.7.4.6). Catalysed by nucleoside-diphosphate kinase: D7I47_00970.
  L-Ornithine <=> L-Glutamate 5-semialdehyde. L-Ornithine + 2-Oxoglutarate <=> L-Glutamate 5-semialdehyde + L-Glutamate (R00667, EC 2.6.1.13). Catalysed by ornithine--oxo-acid transaminase: rocD (D7I47_06545).
  L-Glutamate 5-semialdehyde <=> L-Glutamyl 5-phosphate. L-Glutamate 5-semialdehyde + Orthophosphate + NADP+ <=> L-Glutamyl 5-phosphate + NADPH + H+ (R03313, EC 1.2.1.41). Catalysed by glutamate-5-semialdehyde dehydrogenase: D7I47_00915.
  N-Acetyl-L-glutamate 5-semialdehyde <=> N-Acetyl-L-glutamate 5-phosphate. N-Acetyl-L-glutamate 5-semialdehyde + Orthophosphate + NADP+ <=> N-Acetyl-L-glutamate 5-phosphate + NADPH + H+ (R03443, EC 1.2.1.38). Catalysed by N-acetyl-gamma-glutamyl-phosphate reductase: D7I47_14560.
  sn-Glycerol 3-phosphate <=> Glycerone phosphate. sn-Glycerol 3-phosphate + NAD+ <=> Glycerone phosphate + NADH + H+ (R00842, EC 1.1.1.94). Catalysed by glycerol-3-phosphate dehydrogenase (NAD(P)+): D7I47_09845.
  sn-Glycerol 3-phosphate <=> Glycerone phosphate. sn-Glycerol 3-phosphate + NADP+ <=> Glycerone phosphate + NADPH + H+ (R00844, EC 1.1.1.94). Catalysed by glycerol-3-phosphate dehydrogenase (NAD(P)+): D7I47_09845.
  sn-Glycerol 3-phosphate <=> Glycerone phosphate. sn-Glycerol 3-phosphate + FAD <=> Glycerone phosphate + FADH2 (R00848, EC 1.1.5.3). Catalysed by glycerol-3-phosphate dehydrogenase: D7I47_04025.
  D-Ribulose 5-phosphate <=> D-Xylulose 5-phosphate (R01529, EC 5.1.3.1). Catalysed by ribulose-phosphate 3-epimerase: rpe (D7I47_13060).
  2-Polyprenyl-6-methoxy-1,4-benzoquinone <=> 2-Polyprenyl-3-methyl-6-methoxy-1,4-benzoquinone. 2-Polyprenyl-6-methoxy-1,4-benzoquinone + S-Adenosyl-L-methionine <=> 2-Polyprenyl-3-methyl-6-methoxy-1,4-benzoquinone + S-Adenosyl-L-homocysteine (R08774). Catalysed by demethylmenaquinone methyltransferase / 2-methoxy-6-polyprenyl-1,4-benzoquinol methylase: D7I47_07455.
  D-Fructose 6-phosphate <=> D-Fructose 1,6-bisphosphate. ATP + D-Fructose 6-phosphate <=> ADP + D-Fructose 1,6-bisphosphate (R00756, EC 2.7.1.11). Catalysed by ATP-dependent phosphofructokinase / diphosphate-dependent phosphofructokinase: D7I47_05575.
  D-Fructose 1,6-bisphosphate <=> Glycerone phosphate + D-Glyceraldehyde 3-phosphate (R01068, EC 4.1.2.13). Catalysed by fructose-bisphosphate aldolase, class II: D7I47_04765, D7I47_09435.
  D-Glyceraldehyde 3-phosphate <=> Glycerone phosphate (R01015, EC 5.3.1.1). Catalysed by triosephosphate isomerase (TIM): D7I47_12880.
  D-Glyceraldehyde 3-phosphate <=> 3-Phospho-D-glyceroyl phosphate. D-Glyceraldehyde 3-phosphate + Orthophosphate + NAD+ <=> 3-Phospho-D-glyceroyl phosphate + NADH + H+ (R01061, EC 1.2.1.12). Catalysed by glyceraldehyde 3-phosphate dehydrogenase (phosphorylating): gap (D7I47_05265), gap (D7I47_12890).
  D-Glyceraldehyde 3-phosphate + D-Fructose 6-phosphate <=> D-Erythrose 4-phosphate + D-Xylulose 5-phosphate. D-Fructose 6-phosphate + D-Glyceraldehyde 3-phosphate <=> D-Erythrose 4-phosphate + D-Xylulose 5-phosphate (R01067, EC 2.2.1.1). Catalysed by transketolase: D7I47_12840.
  D-Glyceraldehyde 3-phosphate + Sedoheptulose 7-phosphate <=> D-Xylulose 5-phosphate + D-Ribose 5-phosphate. Sedoheptulose 7-phosphate + D-Glyceraldehyde 3-phosphate <=> D-Ribose 5-phosphate + D-Xylulose 5-phosphate (R01641, EC 2.2.1.1). Catalysed by transketolase: D7I47_12840.
  D-Ribose 5-phosphate <=> 5-Phospho-alpha-D-ribose 1-diphosphate. ATP + D-Ribose 5-phosphate <=> AMP + 5-Phospho-alpha-D-ribose 1-diphosphate (R01049, EC 2.7.6.1). Catalysed by ribose-phosphate pyrophosphokinase: D7I47_09020.
  D-Ribose 5-phosphate <=> D-Ribulose 5-phosphate (R01056, EC 5.3.1.6). Catalysed by ribose 5-phosphate isomerase B: D7I47_01385, D7I47_03135.
  D-Glyceraldehyde 3-phosphate + Sedoheptulose 7-phosphate <=> D-Erythrose 4-phosphate + D-Fructose 6-phosphate. Sedoheptulose 7-phosphate + D-Glyceraldehyde 3-phosphate <=> D-Erythrose 4-phosphate + D-Fructose 6-phosphate (R08575, EC 2.2.1.2). Catalysed by transaldolase: tal (D7I47_12845).
  D-Fructose 6-phosphate <=> D-Fructose 1,6-bisphosphate. D-Fructose 1,6-bisphosphate + H2O <=> D-Fructose 6-phosphate + Orthophosphate (R00762, EC 3.1.3.11). Catalysed by fructose-1,6-bisphosphatase II: glpX (D7I47_03005).
  D-Fructose 6-phosphate <=> D-Fructose 1,6-bisphosphate. Diphosphate + D-Fructose 6-phosphate <=> Orthophosphate + D-Fructose 1,6-bisphosphate (R00764, EC 2.7.1.90). Catalysed by ATP-dependent phosphofructokinase / diphosphate-dependent phosphofructokinase: D7I47_05575.
  L-2-Aminoadipate <=> 2-Oxoadipate. L-2-Aminoadipate + 2-Oxoglutarate <=> 2-Oxoadipate + L-Glutamate (R01939, EC 2.6.1.39). Catalysed by 2-aminoadipate transaminase: D7I47_05815.
  2-Oxoadipate <=> Glutaryl-CoA. 2-Oxoadipate + CoA + NAD+ <=> Glutaryl-CoA + CO2 + NADH + H+ (R01933, EC 1.2.1.-). Catalysed by dihydrolipoyl dehydrogenase: lpdA.
  Glutaryl-CoA <=> Crotonoyl-CoA. Glutaryl-CoA + Electron-transferring flavoprotein <=> Crotonoyl-CoA + Reduced electron-transferring flavoprotein + CO2 (R02488, EC 1.3.8.6). Catalysed by glutaryl-CoA dehydrogenase: D7I47_08430, D7I47_08895.
  Deacetylcephalosporin C <=> Cephalosporin C. Cephalosporin C + H2O <=> Deacetylcephalosporin C + Acetate (R03062, EC 3.1.1.41). Catalysed by cephalosporin-C deacetylase: D7I47_01755.
  Indole <=> L-Tryptophan. L-Serine + Indole <=> L-Tryptophan + H2O (R00674, EC 4.2.1.20). Catalysed by tryptophan synthase alpha chain: D7I47_13005; tryptophan synthase beta chain: trpB.
  L-Arginine <=> Urea + L-Ornithine. L-Arginine + H2O <=> L-Ornithine + Urea (R00551, EC 3.5.3.1). Catalysed by arginase: D7I47_11275.
  Agmatine <=> N-Carbamoylputrescine. Agmatine + H2O <=> N-Carbamoylputrescine + Ammonia (R01416, EC 3.5.3.12). Catalysed by agmatine deiminase: D7I47_00805.
  Propanoyl-CoA <=> (S)-Methylmalonyl-CoA. ATP + Propanoyl-CoA + HCO3- <=> ADP + Orthophosphate + (S)-Methylmalonyl-CoA (R01859, EC 6.4.1.3). Catalysed by acetyl-CoA/propionyl-CoA/long-chain acyl-CoA carboxylase, biotin carboxylase, biotin carboxyl carrier protein: D7I47_08630; propionyl-CoA/long-chain acyl-CoA carboxylase carboxyl transferase subunit: D7I47_08665.
  Prephenate <=> 3-(4-Hydroxyphenyl)pyruvate. Prephenate + NAD+ <=> 3-(4-Hydroxyphenyl)pyruvate + CO2 + NADH + H+ (R01728, EC 1.3.1.12). Catalysed by prephenate dehydrogenase: D7I47_14420.
  Isocitrate <=> Oxalosuccinate. Isocitrate + NADP+ <=> Oxalosuccinate + NADPH + H+ (R01899, EC 1.1.1.42). Catalysed by isocitrate dehydrogenase: D7I47_03855.
  Oxalosuccinate <=> 2-Oxoglutarate. Oxalosuccinate <=> 2-Oxoglutarate + CO2 (R00268, EC 1.1.1.42). Catalysed by isocitrate dehydrogenase: D7I47_03855.
  (S)-Malate <=> Oxaloacetate. (S)-Malate + Quinone <=> Oxaloacetate + Hydroquinone (R00361, EC 1.1.5.4). Catalysed by malate dehydrogenase (quinone): mqo (D7I47_08205).
  (S)-Malate <=> Fumarate. (S)-Malate <=> Fumarate + H2O (R01082, EC 4.2.1.2). Catalysed by fumarate hydratase, class II: D7I47_09395.
  D-Glucose 1-phosphate <=> alpha-D-Glucose 6-phosphate (R00959, EC 5.4.2.2). Catalysed by phosphoglucomutase: D7I47_06780.
  alpha-D-Glucose 6-phosphate <=> beta-D-Glucose 6-phosphate (R02739, EC 5.3.1.9). Catalysed by glucose-6-phosphate isomerase: D7I47_12850.
  beta-D-Glucose 6-phosphate <=> D-Glucono-1,5-lactone 6-phosphate. beta-D-Glucose 6-phosphate + NADP+ <=> D-Glucono-1,5-lactone 6-phosphate + NADPH + H+ (R02736, EC 1.1.1.363, 1.1.1.49). Catalysed by glucose-6-phosphate 1-dehydrogenase: D7I47_12855.
  D-Glucono-1,5-lactone 6-phosphate <=> 6-Phospho-D-gluconate. D-Glucono-1,5-lactone 6-phosphate + H2O <=> 6-Phospho-D-gluconate (R02035, EC 3.1.1.31). Catalysed by 6-phosphogluconolactonase: pgl (D7I47_12865); 6-phosphogluconolactonase: D7I47_12220.
  6-Phospho-D-gluconate <=> D-Ribulose 5-phosphate. 6-Phospho-D-gluconate + NADP+ <=> D-Ribulose 5-phosphate + CO2 + NADPH + H+ (R01528, EC 1.1.1.44). Catalysed by 6-phosphogluconate dehydrogenase: gnd (D7I47_05880), gndA (D7I47_09045).
  6-Phospho-D-gluconate <=> D-Ribulose 5-phosphate. 6-Phospho-D-gluconate + NAD+ <=> D-Ribulose 5-phosphate + CO2 + NADH + H+ (R10221, EC 1.1.1.343). Catalysed by 6-phosphogluconate dehydrogenase: gnd, gndA.
  beta-D-Glucose 6-phosphate <=> D-Glucono-1,5-lactone 6-phosphate. beta-D-Glucose 6-phosphate + NAD+ <=> D-Glucono-1,5-lactone 6-phosphate + NADH + H+ (R10907, EC 1.1.1.363). Catalysed by glucose-6-phosphate 1-dehydrogenase: D7I47_12855.
  alpha-D-Glucose 6-phosphate <=> beta-D-Fructose 6-phosphate (R02740, EC 5.3.1.9). Catalysed by glucose-6-phosphate isomerase: D7I47_12850.
  alpha-D-Glucose 6-phosphate <=> D-Fructose 6-phosphate (R13199, EC 5.3.1.9). Catalysed by glucose-6-phosphate isomerase: D7I47_12850.
  D-Glucose 1-phosphate <=> D-Glucose 6-phosphate (R08639, EC 5.4.2.2). Catalysed by phosphoglucomutase: D7I47_06780.
  D-Glucose 6-phosphate <=> D-Glucose. ATP + D-Glucose <=> ADP + D-Glucose 6-phosphate (R00299, EC 2.7.1.2). Catalysed by glucokinase: D7I47_03800, D7I47_13790.
  D-Gluconic acid <=> 6-Phospho-D-gluconate. ATP + D-Gluconic acid <=> ADP + 6-Phospho-D-gluconate (R01737, EC 2.7.1.12). Catalysed by gluconokinase: D7I47_09100.
  D-Glucose 6-phosphate <=> D-Fructose 6-phosphate (R00771, EC 5.3.1.9). Catalysed by glucose-6-phosphate isomerase: D7I47_12850.
  1D-myo-Inositol 3-phosphate <=> myo-Inositol. 1D-myo-Inositol 3-phosphate + H2O <=> myo-Inositol + Orthophosphate (R01187, EC 3.1.3.25). Catalysed by myo-inositol-1(or 4)-monophosphatase: D7I47_07585.
  Starch <=> D-Glucose 1-phosphate. Starch + Orthophosphate <=> Amylose + D-Glucose 1-phosphate (R02111, EC 2.4.1.1). Catalysed by glycogen phosphorylase: D7I47_10435.
  Starch <=> Maltose + Dextrin. Starch <=> Dextrin + Maltose (R02112, EC 3.2.1.1). Catalysed by maltose alpha-D-glucosyltransferase / alpha-amylase: treS (D7I47_12740).
  Maltodextrin <=> Maltose. Maltodextrin + H2O <=> Maltose (R11262, EC 3.2.1.1). Catalysed by maltose alpha-D-glucosyltransferase / alpha-amylase: treS.
  L-Homoserine <=> O-Succinyl-L-homoserine. Succinyl-CoA + L-Homoserine <=> CoA + O-Succinyl-L-homoserine (R01777, EC 2.3.1.46). Catalysed by homoserine O-acetyltransferase/O-succinyltransferase: D7I47_11135.
  O-Succinyl-L-homoserine <=> Succinate + L-Cystathionine. O-Succinyl-L-homoserine + L-Cysteine <=> L-Cystathionine + Succinate (R03260, EC 2.5.1.48). Catalysed by cystathionine gamma-synthase: D7I47_07885.
  Succinate <=> Succinyl-CoA. ATP + Succinate + CoA <=> ADP + Orthophosphate + Succinyl-CoA (R00405, EC 6.2.1.5). Catalysed by succinyl-CoA synthetase alpha subunit: sucD (D7I47_03940); succinyl-CoA synthetase beta subunit: D7I47_03945.
  Succinate <=> Fumarate. Quinone + Succinate <=> Hydroquinone + Fumarate (R02164, EC 1.3.5.1). Catalysed by succinate dehydrogenase flavoprotein subunit: D7I47_02225, D7I47_08520, D7I47_10955; succinate dehydrogenase iron-sulfur subunit: D7I47_08515; succinate dehydrogenase cytochrome b subunit: sdhC (D7I47_08530); succinate dehydrogenase membrane anchor subunit: D7I47_08525.
  L-Threonine <=> Glycine. L-Threonine <=> Glycine + Acetaldehyde (R00751, EC 4.1.2.48). Catalysed by threonine aldolase: D7I47_06485.
  L-Threonine <=> 2-Oxobutanoate. L-Threonine <=> 2-Oxobutanoate + Ammonia (R00996, EC 4.3.1.19). Catalysed by threonine dehydratase: D7I47_09345.
  Penicillin <=> Penicilloic acid. Penicillin + H2O <=> Penicilloic acid (R06363, EC 3.5.2.6). Catalysed by beta-lactamase class A: D7I47_06240.
  Fe-coproporphyrin III <=> Coproporphyrin III. Fe-coproporphyrin III + 2 H+ <=> Coproporphyrin III + Fe2+ (R11329, EC 4.99.1.9). Catalysed by protoporphyrin/coproporphyrin ferrochelatase: D7I47_06285.
  Aminofructose 6-phosphate <=> Iminoerythrose 4-phosphate. Aminofructose 6-phosphate + D-Ribose 5-phosphate <=> Iminoerythrose 4-phosphate + Sedoheptulose 7-phosphate (R06590, EC 2.2.1.1). Catalysed by transketolase: D7I47_12840.
  AMP <=> ADP. ATP + AMP <=> 2 ADP (R00127, EC 2.7.4.3). Catalysed by adenylate kinase: D7I47_04230, D7I47_07175.
  IMP <=> 1-(5'-Phosphoribosyl)-5-formamido-4-imidazolecarboxamide. IMP + H2O <=> 1-(5'-Phosphoribosyl)-5-formamido-4-imidazolecarboxamide (R01127, EC 3.5.4.10). Catalysed by phosphoribosylaminoimidazolecarboxamide formyltransferase / IMP cyclohydrolase: purH (D7I47_03890).
  IMP <=> Xanthosine 5'-phosphate. IMP + NAD+ + H2O <=> Xanthosine 5'-phosphate + NADH + H+ (R01130, EC 1.1.1.205). Catalysed by IMP dehydrogenase: D7I47_04030, guaB (D7I47_04040).
  Xanthosine 5'-phosphate <=> Xanthine. Xanthosine 5'-phosphate + Diphosphate <=> Xanthine + 5-Phospho-alpha-D-ribose 1-diphosphate (R02142, EC 2.4.2.8). Catalysed by hypoxanthine phosphoribosyltransferase: hpt (D7I47_04995).
  Xanthosine 5'-phosphate <=> Xanthosine. Xanthosine 5'-phosphate + H2O <=> Xanthosine + Orthophosphate (R02719, EC 3.1.3.5). Catalysed by 5'-nucleotidase: D7I47_05105; 5'-nucleotidase: D7I47_05475.
  Xanthosine <=> Xanthine. Xanthosine + Orthophosphate <=> Xanthine + alpha-D-Ribose 1-phosphate (R02297, EC 2.4.2.1). Catalysed by purine-nucleoside phosphorylase: D7I47_08610.
  (S)-Lactate <=> Pyruvate. (S)-Lactate + NAD+ <=> Pyruvate + NADH + H+ (R00703, EC 1.1.1.27). Catalysed by L-lactate dehydrogenase: D7I47_14385.
  Ethanol <=> Acetaldehyde. Ethanol + NAD+ <=> Acetaldehyde + NADH + H+ (R00754, EC 1.1.1.1). Catalysed by alcohol dehydrogenase, propanol-preferring: adhP (D7I47_10490).
  5-Phosphoribosylamine <=> 5-Phospho-alpha-D-ribose 1-diphosphate. 5-Phosphoribosylamine + Diphosphate + L-Glutamate <=> L-Glutamine + 5-Phospho-alpha-D-ribose 1-diphosphate + H2O (R01072, EC 2.4.2.14). Catalysed by amidophosphoribosyltransferase: D7I47_05210.
  L-Leucine <=> 4-Methyl-2-oxopentanoate. L-Leucine + 2-Oxoglutarate <=> 4-Methyl-2-oxopentanoate + L-Glutamate (R01090, EC 2.6.1.42). Catalysed by branched-chain amino acid aminotransferase: D7I47_01900.
  Butanoyl-CoA <=> Crotonoyl-CoA. Butanoyl-CoA + FAD <=> FADH2 + Crotonoyl-CoA (R01175, EC 1.3.3.6, 1.3.8.7). Catalysed by acyl-CoA oxidase: D7I47_05075; acyl-CoA dehydrogenase: D7I47_08410.
  alpha-D-Glucose <=> beta-D-Glucose (R01602, EC 5.1.3.3). Catalysed by aldose 1-epimerase: D7I47_03720, D7I47_03725.
  beta-D-Glucose <=> beta-D-Glucose 6-phosphate. ATP + beta-D-Glucose <=> ADP + beta-D-Glucose 6-phosphate (R01600, EC 2.7.1.2). Catalysed by glucokinase: D7I47_03800, D7I47_13790.
  beta-D-Glucose <=> beta-D-Glucose 6-phosphate. Polyphosphate + beta-D-Glucose <=> Polyphosphate + beta-D-Glucose 6-phosphate (R02187, EC 2.7.1.63). Catalysed by polyphosphate glucokinase: D7I47_12415.
  Apo-[acyl-carrier protein] <=> Acyl-carrier protein. CoA + Apo-[acyl-carrier protein] <=> Adenosine 3',5'-bisphosphate + Acyl-carrier protein (R01625, EC 2.7.8.7). Catalysed by holo-[acyl-carrier protein] synthase: D7I47_04120.
  alpha-D-Glucose <=> alpha-D-Glucose 6-phosphate. ATP + alpha-D-Glucose <=> ADP + alpha-D-Glucose 6-phosphate (R01786, EC 2.7.1.2). Catalysed by glucokinase: D7I47_03800, D7I47_13790.
  alpha-D-Glucose <=> alpha-D-Glucose 6-phosphate. Polyphosphate + alpha-D-Glucose <=> Polyphosphate + alpha-D-Glucose 6-phosphate (R02189, EC 2.7.1.63). Catalysed by polyphosphate glucokinase: D7I47_12415.
  N-Acetylornithine <=> N-Acetyl-L-glutamate 5-semialdehyde. N-Acetylornithine + 2-Oxoglutarate <=> N-Acetyl-L-glutamate 5-semialdehyde + L-Glutamate (R02283, EC 2.6.1.11). Catalysed by acetylornithine/N-succinyldiaminopimelate aminotransferase: D7I47_14545.
  Prunasin <=> Mandelonitrile. Prunasin + H2O <=> Mandelonitrile + D-Glucose (R02558, EC 3.2.1.21). Catalysed by beta-glucosidase: D7I47_11260; beta-glucosidase: D7I47_00670, D7I47_03955, D7I47_06755, D7I47_07990.
  Long-chain acyl-CoA <=> Long-chain alcohol. Long-chain acyl-CoA + 2 NADPH + 2 H+ <=> Long-chain alcohol + 2 NADP+ + CoA (R10104, EC 1.2.1.84). Catalysed by alcohol-forming fatty acyl-CoA reductase: D7I47_07200.
  Long-chain alcohol <=> Wax ester. Long-chain acyl-CoA + Long-chain alcohol <=> CoA + Wax ester (R13459, EC 2.3.1.75). Catalysed by wax synthase / diacylglycerol O-acyltransferase: D7I47_12120.
  Prunasin <=> Amygdalin. Prunasin + D-Glucose <=> Amygdalin + H2O (R02985, EC 3.2.1.21). Catalysed by beta-glucosidase: D7I47_11260; beta-glucosidase: D7I47_00670, D7I47_03955, D7I47_06755, D7I47_07990.
  (S)-2-Methylbutanoyl-CoA <=> 2-Methylbut-2-enoyl-CoA. (S)-2-Methylbutanoyl-CoA + Acceptor <=> 2-Methylbut-2-enoyl-CoA + Reduced acceptor (R03172, EC 1.3.8.7). Catalysed by acyl-CoA dehydrogenase: D7I47_08410.
  Links (S)-2-Methylbutanoyl-CoA and CoA. (S)-2-Methylbutanoyl-CoA + Enzyme N6-(dihydrolipoyl)lysine <=> CoA + [Dihydrolipoyllysine-residue (2-methylpropanoyl)transferase] S-(2-methylbutanoyl)dihydrolipoyllysine (R03174, EC 2.3.1.168). Catalysed by 2-oxoisovalerate dehydrogenase E2 component (dihydrolipoyl transacylase): D7I47_05645.
  5-Phosphoribosylamine <=> 5'-Phosphoribosylglycinamide. ATP + 5-Phosphoribosylamine + Glycine <=> ADP + Orthophosphate + 5'-Phosphoribosylglycinamide (R04144, EC 6.3.4.13). Catalysed by phosphoribosylamine---glycine ligase: purD (D7I47_05230).
  5'-Phosphoribosylglycinamide <=> 5'-Phosphoribosyl-N-formylglycinamide. 10-Formyltetrahydrofolate + 5'-Phosphoribosylglycinamide <=> Tetrahydrofolate + 5'-Phosphoribosyl-N-formylglycinamide (R04325, EC 2.1.2.2). Catalysed by phosphoribosylglycinamide formyltransferase 1: D7I47_03895.
  5'-Phosphoribosyl-N-formylglycinamide <=> 2-(Formamido)-N1-(5'-phosphoribosyl)acetamidine. ATP + 5'-Phosphoribosyl-N-formylglycinamide + L-Glutamine + H2O <=> ADP + Orthophosphate + 2-(Formamido)-N1-(5'-phosphoribosyl)acetamidine + L-Glutamate (R04463, EC 6.3.5.3). Catalysed by phosphoribosylformylglycinamidine synthase subunit PurS: D7I47_05255; phosphoribosylformylglycinamidine synthase subunit PurQ / glutaminase: purQ; phosphoribosylformylglycinamidine synthase subunit PurL: purL (D7I47_05295).
  2-(Formamido)-N1-(5'-phosphoribosyl)acetamidine <=> Aminoimidazole ribotide. ATP + 2-(Formamido)-N1-(5'-phosphoribosyl)acetamidine <=> ADP + Orthophosphate + Aminoimidazole ribotide (R04208, EC 6.3.3.1). Catalysed by phosphoribosylformylglycinamidine cyclo-ligase: D7I47_05205.
  Aminoimidazole ribotide <=> 5-Carboxyamino-1-(5-phospho-D-ribosyl)imidazole. ATP + Aminoimidazole ribotide + HCO3- <=> ADP + Orthophosphate + 5-Carboxyamino-1-(5-phospho-D-ribosyl)imidazole (R07404, EC 6.3.4.18). Catalysed by 5-(carboxyamino)imidazole ribonucleotide synthase: D7I47_08695.
  5-Carboxyamino-1-(5-phospho-D-ribosyl)imidazole <=> 1-(5-Phospho-D-ribosyl)-5-amino-4-imidazolecarboxylate (R07405, EC 5.4.99.18). Catalysed by 5-(carboxyamino)imidazole ribonucleotide mutase: purE (D7I47_08700).
  1-(5-Phospho-D-ribosyl)-5-amino-4-imidazolecarboxylate <=> 1-(5'-Phosphoribosyl)-5-amino-4-(N-succinocarboxamide)-imidazole. ATP + 1-(5-Phospho-D-ribosyl)-5-amino-4-imidazolecarboxylate + L-Aspartate <=> ADP + Orthophosphate + 1-(5'-Phosphoribosyl)-5-amino-4-(N-succinocarboxamide)-imidazole (R04591, EC 6.3.2.6). Catalysed by phosphoribosylaminoimidazole-succinocarboxamide synthase: D7I47_05235.
  1-(5'-Phosphoribosyl)-5-amino-4-(N-succinocarboxamide)-imidazole <=> 1-(5'-Phosphoribosyl)-5-amino-4-imidazolecarboxamide. 1-(5'-Phosphoribosyl)-5-amino-4-(N-succinocarboxamide)-imidazole <=> Fumarate + 1-(5'-Phosphoribosyl)-5-amino-4-imidazolecarboxamide (R04559, EC 4.3.2.2). Catalysed by adenylosuccinate lyase: D7I47_05685.
  1-(5'-Phosphoribosyl)-5-amino-4-imidazolecarboxamide <=> 1-(5'-Phosphoribosyl)-5-formamido-4-imidazolecarboxamide. 10-Formyltetrahydrofolate + 1-(5'-Phosphoribosyl)-5-amino-4-imidazolecarboxamide <=> Tetrahydrofolate + 1-(5'-Phosphoribosyl)-5-formamido-4-imidazolecarboxamide (R04560, EC 2.1.2.3). Catalysed by phosphoribosylaminoimidazolecarboxamide formyltransferase / IMP cyclohydrolase: purH.
  2-Octaprenyl-6-methoxy-1,4-benzoquinone <=> 2-Octaprenyl-3-methyl-6-methoxy-1,4-benzoquinone. 2-Octaprenyl-6-methoxy-1,4-benzoquinone + S-Adenosyl-L-methionine <=> 2-Octaprenyl-3-methyl-6-methoxy-1,4-benzoquinone + S-Adenosyl-L-homocysteine (R04990). Catalysed by demethylmenaquinone methyltransferase / 2-methoxy-6-polyprenyl-1,4-benzoquinol methylase: D7I47_07455.
  Very-long-chain acyl-CoA <=> Very-long-chain alpha-carboxyacyl-CoA. ATP + Very-long-chain acyl-CoA + HCO3- <=> ADP + Orthophosphate + Very-long-chain alpha-carboxyacyl-CoA (R13256, EC 6.4.1.-). Catalysed by acetyl-CoA/propionyl-CoA/long-chain acyl-CoA carboxylase, biotin carboxylase, biotin carboxyl carrier protein: D7I47_08630; propionyl-CoA/long-chain acyl-CoA carboxylase carboxyl transferase subunit: D7I47_08665.
  UDP-glucose <=> D-Glucose 1-phosphate. UTP + D-Glucose 1-phosphate <=> Diphosphate + UDP-glucose (R00289, EC 2.7.7.9). Catalysed by UTP--glucose-1-phosphate uridylyltransferase: galU (D7I47_03225).
  D-Fructose <=> D-Fructose 6-phosphate. ATP + D-Fructose <=> ADP + D-Fructose 6-phosphate (R00760, EC 2.7.1.4). Catalysed by fructokinase: D7I47_00845.
  Sucrose <=> D-Fructose. Sucrose + H2O <=> D-Fructose + D-Glucose (R00801, EC 3.2.1.20). Catalysed by alpha-glucosidase: D7I47_00620, D7I47_03085, D7I47_07595, D7I47_07615.
  UDP-glucose <=> alpha,alpha'-Trehalose 6-phosphate. UDP-glucose + alpha-D-Glucose 6-phosphate <=> UDP + alpha,alpha'-Trehalose 6-phosphate (R02737, EC 2.4.1.15). Catalysed by trehalose 6-phosphate synthase: otsA (D7I47_01960).
  alpha,alpha'-Trehalose 6-phosphate <=> alpha,alpha-Trehalose. alpha,alpha'-Trehalose 6-phosphate + H2O <=> alpha,alpha-Trehalose + Orthophosphate (R02778, EC 3.1.3.12). Catalysed by trehalose 6-phosphate phosphatase: otsB (D7I47_01955).
  (S)-3-Methyl-2-oxopentanoic acid + Enzyme N6-(lipoyl)lysine <=> [Dihydrolipoyllysine-residue (2-methylpropanoyl)transferase] S-(2-methylbutanoyl)dihydrolipoyllysine + CO2 (R04225, EC 1.2.4.4). Catalysed by 2-oxoisovalerate dehydrogenase E1 component subunit alpha: D7I47_05655; 2-oxoisovalerate dehydrogenase E1 component subunit beta: D7I47_05650.
  Enzyme N6-(dihydrolipoyl)lysine + NAD+ <=> Enzyme N6-(lipoyl)lysine + NADH + H+ (R07618, EC 1.8.1.4). Catalysed by dihydrolipoyl dehydrogenase: lpdA.

[Modules complete in this genome]
  Valine/isoleucine biosynthesis, pyruvate => valine / 2-oxobutanoate => isoleucine (M00019)
  C10-C20 isoprenoid biosynthesis, bacteria (M00364)
  C10-C20 isoprenoid biosynthesis, archaea (M00365)
  Histidine biosynthesis, PRPP => histidine (M00026)
  Glyoxylate cycle (M00012)
  Threonine biosynthesis, aspartate => homoserine => threonine (M00018)
  C5 isoprenoid biosynthesis, non-mevalonate pathway (M00096)
  Leucine biosynthesis, 2-oxoisovalerate => 2-oxoisocaproate (M00432)
  dTDP-L-Rha biosynthesis, Glc-1P => dTDP-L-Rha (M00793)
  Ornithine-ammonia cycle (M00978)
